Valine, leucine and isoleucine degradation in an organism or community that the file does not name
Subsystem of GCF_042849295.1 (pascalaldo/bigg_models_data), a genome-scale metabolic model of an organism or community that the file does not name. It holds 3 reactions and 3 genes.
The model file names no subsystems; reactions are grouped by the subsystem or pathway that their identifiers have in BiGG, VMH, KEGG or MetaCyc, so a group may be only a fragment of its pathway.

1. 2 Methylprop 2 enoyl CoA  2 Methylbut 2 enoyl CoA, EC 4.2.1.17
   Trans-2-Methylbut-2-enoyl-CoA + H2O → (S)-3-Hydroxy-2-methylbutyryl-CoA  (cytosol)
   Genes: CLOINNGCF_042849295_02100
   Rhea 31119, 31120; KEGG R04204; MetaNetX MNXR97894

2. 3 hydroxyacyl CoA dehydrogenase  2 Methylacetoacetyl CoA, EC 1.1.1.178, 1.1.1.35
   (S)-3-Hydroxy-2-methylbutyryl-CoA + NAD+ ⇌ 2-Methyl-3-acetoacetyl-CoA + H+ + NADH  (cytosol)
   Genes: CLOINNGCF_042849295_20025
   Rhea 13281, 13282; KEGG R04203; MetaNetX MNXR100550

3. 2-Methylacetyl-CoA thiolase, EC 2.3.1.16, 2.3.1.9
   2-Methyl-3-acetoacetyl-CoA + CoA → Acetyl-CoA + Propanoyl-CoA  (cytosol)
   Genes: CLOINNGCF_042849295_02075
   Rhea 30719, 30720; KEGG R00927; MetaNetX MNXR95195